Pantothenate and CoA biosynthesis in Acinetobacter baumannii strain 400667.7
Subsystem of iCN718 strain model 400667.7, a genome-scale metabolic model of Acinetobacter baumannii strain 400667.7. It holds 11 reactions and 10 genes.

reaction | equation | compartment | EC | gene rule | PMID
Acetolactate synthase | H+ + 2 Pyruvate -> (S)-2-Acetolactate + CO2 | cytosol | 2.2.1.6 | ABAYE2836 or (ABAYE3239 and ABAYE3240) | -
3-methyl-2-oxobutanoate hydroxymethyltransferase | 3-Methyl-2-oxobutanoate + H2O + 5,10-Methylenetetrahydrofolate -> 2-Dehydropantoate + 5,6,7,8-Tetrahydrofolate | cytosol | 2.1.2.11 | ABAYE3175 | -
2-dehydropantoate 2-reductase | 2-Dehydropantoate + H+ + NADPH -> NADP+ + (R)-Pantoate | cytosol | 1.1.1.169 | ABAYE3238 | -
Pantoate---beta-alanine ligase | Beta-Alanine + ATP C10H12N5O13P3 + (R)-Pantoate -> AMP C10H12N5O7P + 2 H+ + (R)-Pantothenate + Diphosphate | cytosol | 6.3.2.1 | ABAYE3174 | -
Pantothenate kinase | ATP C10H12N5O13P3 + (R)-Pantothenate -> D-4'-Phosphopantothenate + ADP C10H12N5O10P2 + H+ | cytosol | 2.7.1.33 | ABAYE3016 | -
Phosphopantothenate-cysteine ligase | D-4'-Phosphopantothenate + CTP C9H12N3O14P3 + L-Cysteine -> N-((R)-4-Phosphopantothenoyl)-L-cysteine + CMP C9H12N3O8P + H+ + Diphosphate | cytosol | 6.3.2.5 | ABAYE0524 | -
Phosphopantothenoylcysteine decarboxylase | N-((R)-4-Phosphopantothenoyl)-L-cysteine + H+ -> CO2 + Pantetheine 4'-phosphate | cytosol | 4.1.1.36 | ABAYE0524 | -
Pantetheine-phosphate adenylyltransferase | ATP C10H12N5O13P3 + H+ + Pantetheine 4'-phosphate -> Dephospho-CoA + Diphosphate | cytosol | 2.7.7.3 | ABAYE2969 | -
Dephospho-CoA kinase | ATP C10H12N5O13P3 + Dephospho-CoA -> ADP C10H12N5O10P2 + CoA + H+ | cytosol | 2.7.1.24 | ABAYE3447 | -
ATP:pantothenoyl-L-cysteine 4'-phosphotransferase | ATP C10H12N5O13P3 + N-Pantothenoylcysteine -> N-((R)-4-Phosphopantothenoyl)-L-cysteine + ADP C10H12N5O10P2 + H+ | cytosol | 2.7.1.33 | ABAYE3016 | -
ATP:pantetheine 4'-phosphotransferase | ATP C10H12N5O13P3 + Pantetheine -> ADP C10H12N5O10P2 + H+ + Pantetheine 4'-phosphate | cytosol | 2.7.1.33, 2.7.1.34 | ABAYE3016 | -